One subsystem of Legionella pneumophila subsp. pneumophila str. Philadelphia 1 SEED model (ModelSEED/ProjectNotebooks), a genome-scale metabolic model of Legionella pneumophila subsp. pneumophila str. Philadelphia 1: 3 reactions and 3 genes.

- L-Serine → NH3 + Pyruvate in the cytosol. L-serine ammonia-lyase (EC 4.3.1.17), encoded by peg.1372.
- 2-Oxoglutarate + D-Alanine ⇌ Pyruvate + D-Glutamate in the cytosol. D-Alanine:2-oxoglutarate aminotransferase (EC 2.6.1.21), encoded by peg.326.
- H2O + NAD + L-Alanine ⇌ NADH + NH3 + Pyruvate + H+ in the cytosol. L-Alanine:NAD+ oxidoreductase (deaminating) (EC 1.4.1.1), encoded by peg.1774.

Subsystem: Pyruvate Alanine Serine Interconversions